Lactobacillus reuteri MM2-3 (opencobra/cobratoolbox): Methionine and cysteine metabolism
Organism: Limosilactobacillus reuteri MM2-3
13 reactions and 12 genes.

1. homoserine O-succinyltransferase (HSST), EC 2.3.1.46
   L-homoserine + Succinyl-CoA → CoA + O-Succinyl-L-homoserine  (cytosol)
   Genes: 585517.3.peg.246

2. Serine acetyltransferase (EC 2.3.1.30) (SERATi)
   Acetyl-CoA + L-serine → O-Acetyl-L-serine + CoA  (cytosol)
   Genes: 585517.3.peg.1257

3. cysteine synthase (CYSS), EC 2.5.1.47, 2.5.1.65
   O-Acetyl-L-serine + Hydrogen sulfide → acetate + L-cysteine + H+  (cytosol)
   Genes: 585517.3.peg.247 or 585517.3.peg.749

4. cysteine synthase (Thiosulfate) (CYSS3r)
   O-Acetyl-L-serine + Reduced thioredoxin + thiosulfate(2-) ⇌ acetate + L-cysteine + H+ + Sulfite + Oxidized thioredoxin  (cytosol)
   Genes: 585517.3.peg.247 or 585517.3.peg.749

5. Cysteine Desulfhydrase (CYSDS), EC 4.4.1.1, 4.4.1.28, 4.4.1.8
   L-cysteine + H2O → Hydrogen sulfide + Ammonium + pyruvate  (cytosol)
   Genes: 585517.3.peg.1055

6. 2-keto-4-methylthiobutyrate transamination (UNK3), EC 2.6.1.5, 2.6.1.57
   2-keto-4-methylthiobutyrate + L-glutamate(1-) → 2-Oxoglutarate + L-methionine  (cytosol)
   Genes: 585517.3.peg.1000

7. Methionine Adenosyltransferase (METAT), EC 2.5.1.6
   ATP + H2O + L-methionine → S-Adenosyl-L-methionine + phosphate + Diphosphate  (cytosol)
   Genes: 585517.3.peg.1676

8. homocysteine S-methyltransferase (HCYSMT), EC 2.1.1, 2.1.1.10
   S-Adenosyl-L-methionine + L-homocysteine → S-Adenosyl-L-homocysteine + H+ + L-methionine  (cytosol)
   Genes: 585517.3.peg.1470

9. S-adenosylhomocysteine nucleosidase reversible (AHCYSNS_r), EC 3.2.2.9
   S-Adenosyl-L-homocysteine + H2O ⇌ Adenine + S-Ribosyl-L-homocysteine  (cytosol)
   Genes: 585517.3.peg.1246

10. S-ribosylhomocysteine cleavage enzyme (RHCCE), EC 4.4.1.21
   S-Ribosyl-L-homocysteine → 4,5-dihydroxy-2,3-pentanedione + L-homocysteine  (cytosol)
   Genes: 585517.3.peg.48

11. Cystathionine Beta-Synthase (CYSTS), EC 4.2.1.22
   L-homocysteine + L-serine → L-cystathionine + H2O  (cytosol)
   Genes: 585517.3.peg.749

12. Cystathionine G-Lyase (CYSTGL), EC 4.4.1.1
   L-cystathionine + H2O → 2-Oxobutanoate + L-cysteine + Ammonium  (cytosol)
   Genes: 585517.3.peg.1055

13. L-Serine Ammonia-Lyase Ec:4.3.1.17 (r0060)
   L-serine → Ammonium + pyruvate  (cytosol)
   Genes: 585517.3.peg.1496 and 585517.3.peg.1497